A KEGG organism pathway
Organism: Campylobacter coli CVM N29710 (Prokaryotes > Bacteria > Campylobacterota > Campylobacter)
Projected from a reference pathway through KEGG orthologs, so not all of it need apply to this organism.

Reaction sequence 1
1) D-Fructose 6-phosphate => D-Glucosamine 6-phosphate. L-Glutamine + D-Fructose 6-phosphate <=> L-Glutamate + D-Glucosamine 6-phosphate (R00768, EC 2.6.1.16). Catalysed by glutamine---fructose-6-phosphate transaminase (isomerizing): G157_02000.
2) D-Glucosamine 6-phosphate => alpha-D-Glucosamine 1-phosphate. alpha-D-Glucosamine 1-phosphate <=> D-Glucosamine 6-phosphate (R02060, EC 5.4.2.10). Catalysed by phosphoglucosamine mutase: glmM (G157_06840).
3) alpha-D-Glucosamine 1-phosphate => N-Acetyl-alpha-D-glucosamine 1-phosphate. Acetyl-CoA + alpha-D-Glucosamine 1-phosphate <=> CoA + N-Acetyl-alpha-D-glucosamine 1-phosphate (R05332, EC 2.3.1.157). Catalysed by bifunctional UDP-N-acetylglucosamine pyrophosphorylase / glucosamine-1-phosphate N-acetyltransferase: glmU (G157_04805).
4) N-Acetyl-alpha-D-glucosamine 1-phosphate => UDP-N-acetyl-alpha-D-glucosamine. UTP + N-Acetyl-alpha-D-glucosamine 1-phosphate <=> Diphosphate + UDP-N-acetyl-alpha-D-glucosamine (R00416, EC 2.7.7.23). Catalysed by bifunctional UDP-N-acetylglucosamine pyrophosphorylase / glucosamine-1-phosphate N-acetyltransferase: glmU.
5) UDP-N-acetyl-alpha-D-glucosamine => UDP-N-acetyl-3-(1-carboxyvinyl)-D-glucosamine. Phosphoenolpyruvate + UDP-N-acetyl-alpha-D-glucosamine <=> UDP-N-acetyl-3-(1-carboxyvinyl)-D-glucosamine + Orthophosphate (R00660, EC 2.5.1.7). Catalysed by UDP-N-acetylglucosamine 1-carboxyvinyltransferase: G157_04355.
6) UDP-N-acetyl-3-(1-carboxyvinyl)-D-glucosamine => UDP-N-acetylmuramate. UDP-N-acetylmuramate + NAD+ <=> UDP-N-acetyl-3-(1-carboxyvinyl)-D-glucosamine + NADH + H+ (R03191, EC 1.3.1.98). Catalysed by UDP-N-acetylmuramate dehydrogenase: murB (G157_08255). Alternatively: UDP-N-acetylmuramate + NADP+ <=> UDP-N-acetyl-3-(1-carboxyvinyl)-D-glucosamine + NADPH + H+ (R03192, EC 1.3.1.98). Catalysed by UDP-N-acetylmuramate dehydrogenase: murB.

Reaction sequence 2
1) UDP-N-acetyl-alpha-D-glucosamine => UDP-2-acetamido-2,6-dideoxy-beta-L-arabino-hexos-4-ulose. UDP-N-acetyl-alpha-D-glucosamine <=> UDP-2-acetamido-2,6-dideoxy-beta-L-arabino-hexos-4-ulose + H2O (R09697, EC 4.2.1.115). Catalysed by UDP-N-acetylglucosamine 4,6-dehydratase: G157_02355.
2) UDP-2-acetamido-2,6-dideoxy-beta-L-arabino-hexos-4-ulose => UDP-4-amino-4,6-dideoxy-N-acetyl-beta-L-altrosamine. UDP-4-amino-4,6-dideoxy-N-acetyl-beta-L-altrosamine + 2-Oxoglutarate <=> UDP-2-acetamido-2,6-dideoxy-beta-L-arabino-hexos-4-ulose + L-Glutamate (R09825, EC 2.6.1.92). Catalysed by UDP-4-amino-4,6-dideoxy-L-N-acetyl-beta-L-altrosamine transaminase: G157_02350.
3) UDP-4-amino-4,6-dideoxy-N-acetyl-beta-L-altrosamine => UDP-2,4-bis(acetamido)-2,4,6-trideoxy-beta-L-altropyranose. UDP-4-amino-4,6-dideoxy-N-acetyl-beta-L-altrosamine + Acetyl-CoA <=> UDP-2,4-bis(acetamido)-2,4,6-trideoxy-beta-L-altropyranose + CoA (R09842, EC 2.3.1.202). Catalysed by UDP-4-amino-4,6-dideoxy-N-acetyl-beta-L-altrosamine N-acetyltransferase: G157_02240.
4) UDP-2,4-bis(acetamido)-2,4,6-trideoxy-beta-L-altropyranose => 2,4-Bis(acetamido)-2,4,6-trideoxy-beta-L-altropyranose. UDP-2,4-bis(acetamido)-2,4,6-trideoxy-beta-L-altropyranose + H2O <=> 2,4-Bis(acetamido)-2,4,6-trideoxy-beta-L-altropyranose + UDP (R09834, EC 3.6.1.57). Catalysed by UDP-2,4-diacetamido-2,4,6-trideoxy-beta-L-altropyranose hydrolase: G157_02245.
5) 2,4-Bis(acetamido)-2,4,6-trideoxy-beta-L-altropyranose => Pseudaminic acid. 2,4-Bis(acetamido)-2,4,6-trideoxy-beta-L-altropyranose + Phosphoenolpyruvate + H2O <=> Pseudaminic acid + Orthophosphate (R09841, EC 2.5.1.97). Catalysed by pseudaminic acid synthase: G157_02210.
6) Pseudaminic acid => CMP-pseudaminic acid. Pseudaminic acid + CTP <=> CMP-pseudaminic acid + Diphosphate (R09843, EC 2.7.7.81). Catalysed by pseudaminic acid cytidylyltransferase: G157_02250.

Reaction sequence 3
1) Sedoheptulose 7-phosphate <=> D-glycero-beta-D-manno-Heptose 7-phosphate (R05645, EC 5.3.1.28). Catalysed by D-sedoheptulose 7-phosphate isomerase: G157_01700, G157_03170.
2) D-glycero-beta-D-manno-Heptose 7-phosphate => D-glycero-beta-D-manno-Heptose 1,7-bisphosphate. ATP + D-glycero-beta-D-manno-Heptose 7-phosphate <=> ADP + D-glycero-beta-D-manno-Heptose 1,7-bisphosphate (R05646, EC 2.7.1.167). Catalysed by D-beta-D-heptose 7-phosphate kinase / D-beta-D-heptose 1-phosphate adenosyltransferase: G157_03165.
3) D-glycero-beta-D-manno-Heptose 1,7-bisphosphate => D-glycero-beta-D-manno-Heptose 1-phosphate. D-glycero-beta-D-manno-Heptose 1,7-bisphosphate + H2O <=> D-glycero-beta-D-manno-Heptose 1-phosphate + Orthophosphate (R05647, EC 3.1.3.82). Catalysed by D-glycero-D-manno-heptose 1,7-bisphosphate phosphatase: G157_03155.
4) D-glycero-beta-D-manno-Heptose 1-phosphate => ADP-D-glycero-beta-D-manno-heptose. ATP + D-glycero-beta-D-manno-Heptose 1-phosphate <=> Diphosphate + ADP-D-glycero-beta-D-manno-heptose (R05644, EC 2.7.7.70). Catalysed by D-beta-D-heptose 7-phosphate kinase / D-beta-D-heptose 1-phosphate adenosyltransferase: G157_03165.
5) ADP-D-glycero-beta-D-manno-heptose <=> ADP-L-glycero-beta-D-manno-heptose (R05176, EC 5.1.3.20). Catalysed by ADP-L-glycero-D-manno-heptose 6-epimerase: G157_03160.

Reaction sequence 4
1) D-Ribulose 5-phosphate => D-Arabinose 5-phosphate. D-Arabinose 5-phosphate <=> D-Ribulose 5-phosphate (R01530, EC 5.3.1.13). Catalysed by arabinose-5-phosphate isomerase: G157_01665.
2) D-Arabinose 5-phosphate => 3-Deoxy-D-manno-octulosonate 8-phosphate. 3-Deoxy-D-manno-octulosonate 8-phosphate + Orthophosphate <=> Phosphoenolpyruvate + D-Arabinose 5-phosphate + H2O (R03254, EC 2.5.1.55). Catalysed by 2-dehydro-3-deoxyphosphooctonate aldolase (KDO 8-P synthase): G157_06720.
3) 3-Deoxy-D-manno-octulosonate 8-phosphate => 3-Deoxy-D-manno-octulosonate. 3-Deoxy-D-manno-octulosonate 8-phosphate + H2O <=> 3-Deoxy-D-manno-octulosonate + Orthophosphate (R03350, EC 3.1.3.45). Catalysed by 3-deoxy-D-manno-octulosonate 8-phosphate phosphatase (KDO 8-P phosphatase): G157_05525.
4) 3-Deoxy-D-manno-octulosonate => CMP-3-deoxy-D-manno-octulosonate. CTP + 3-Deoxy-D-manno-octulosonate <=> Diphosphate + CMP-3-deoxy-D-manno-octulosonate (R03351, EC 2.7.7.38). Catalysed by 3-deoxy-manno-octulosonate cytidylyltransferase (CMP-KDO synthetase): G157_04835.

Reaction sequence 5
1) GDP-mannose => GDP-4-dehydro-6-deoxy-D-mannose. GDP-mannose <=> GDP-4-dehydro-6-deoxy-D-mannose + H2O (R00888, EC 4.2.1.47). Catalysed by GDPmannose 4,6-dehydratase: G157_03195.
2) GDP-4-dehydro-6-deoxy-D-mannose => GDP-4-dehydro-3,6-dideoxy-alpha-D-mannose. GDP-4-dehydro-6-deoxy-D-mannose + L-Glutamate <=> GDP-4-dehydro-3,6-dideoxy-alpha-D-mannose + 2-Oxoglutarate + Ammonia (R11409, EC 4.2.1.168). Catalysed by GDP-4-dehydro-6-deoxy-alpha-D-mannose 3-dehydratase: G157_03205.
3) GDP-4-dehydro-3,6-dideoxy-alpha-D-mannose => GDP-beta-L-colitose. GDP-beta-L-colitose + NAD+ <=> GDP-4-dehydro-3,6-dideoxy-alpha-D-mannose + NADH + H+ (R10420, EC 1.1.1.356). Catalysed by GDP-L-colitose synthase: G157_03200. Alternatively: GDP-beta-L-colitose + NADP+ <=> GDP-4-dehydro-3,6-dideoxy-alpha-D-mannose + NADPH + H+ (R10421, EC 1.1.1.356). Catalysed by GDP-L-colitose synthase: G157_03200.

Reaction sequence 6
1) UDP-N-acetyl-alpha-D-glucosamine => UDP-2-acetamido-4-dehydro-2,6-dideoxyglucose. UDP-N-acetyl-alpha-D-glucosamine <=> UDP-2-acetamido-4-dehydro-2,6-dideoxyglucose + H2O (R10266, EC 4.2.1.135). Catalysed by UDP-N-acetylglucosamine 4,6-dehydratase: G157_03330.
2) UDP-2-acetamido-4-dehydro-2,6-dideoxyglucose => UDP-2-acetamido-4-amino-2,4,6-trideoxy-alpha-D-glucose. UDP-2-acetamido-4-amino-2,4,6-trideoxy-alpha-D-glucose + 2-Oxoglutarate <=> UDP-2-acetamido-4-dehydro-2,6-dideoxyglucose + L-Glutamate (R04529, EC 2.6.1.34). Catalysed by UDP-N-acetylbacillosamine transaminase: G157_03325.
3) UDP-2-acetamido-4-amino-2,4,6-trideoxy-alpha-D-glucose => UDP-N,N'-diacetylbacillosamine. UDP-2-acetamido-4-amino-2,4,6-trideoxy-alpha-D-glucose + Acetyl-CoA <=> UDP-N,N'-diacetylbacillosamine + CoA (R10099, EC 2.3.1.203). Catalysed by UDP-N-acetylbacillosamine N-acetyltransferase: G157_03320.

Reaction sequence 7
1) UDP-N,N'-diacetylbacillosamine => 2,4-Diacetamido-2,4,6-trideoxy-D-mannopyranose. UDP-N,N'-diacetylbacillosamine + H2O <=> UDP + 2,4-Diacetamido-2,4,6-trideoxy-D-mannopyranose (R10187, EC 3.2.1.184). Catalysed by GDP/UDP-N,N'-diacetylbacillosamine 2-epimerase (hydrolysing): G157_02180.
2) 2,4-Diacetamido-2,4,6-trideoxy-D-mannopyranose => N,N'-Diacetyllegionaminate. 2,4-Diacetamido-2,4,6-trideoxy-D-mannopyranose + Phosphoenolpyruvate + H2O <=> N,N'-Diacetyllegionaminate + Orthophosphate (R10304, EC 2.5.1.101). Catalysed by N,N'-diacetyllegionaminate synthase: G157_02185.
3) N,N'-Diacetyllegionaminate => CMP-N,N'-diacetyllegionaminate. CTP + N,N'-Diacetyllegionaminate <=> CMP-N,N'-diacetyllegionaminate + Diphosphate (R10182, EC 2.7.7.82). Catalysed by CMP-N,N'-diacetyllegionaminic acid synthase: G157_02165.

Reaction sequence 8 (genes listed for only part of it)
1) D-Glucose 1-phosphate => CDP-glucose. CTP + D-Glucose 1-phosphate <=> Diphosphate + CDP-glucose (R00956, EC 2.7.7.33). Catalysed by glucose-1-phosphate cytidylyltransferase: G157_03220.
2) CDP-glucose => CDP-4-dehydro-6-deoxy-D-glucose. CDP-glucose <=> CDP-4-dehydro-6-deoxy-D-glucose + H2O (R02426, EC 4.2.1.45). Catalysed by CDP-glucose 4,6-dehydratase: G157_03225.
3) CDP-4-dehydro-6-deoxy-D-glucose => CDP-4-dehydro-3,6-dideoxy-D-glucose. CDP-4-dehydro-3,6-dideoxy-D-glucose + NAD+ + H2O <=> CDP-4-dehydro-6-deoxy-D-glucose + NADH + H+ (R03391, EC 1.17.1.1). Catalysed by CDP-4-dehydro-6-deoxyglucose reductase, E1: G157_03240. Alternatively: CDP-4-dehydro-3,6-dideoxy-D-glucose + NADP+ + H2O <=> CDP-4-dehydro-6-deoxy-D-glucose + NADPH + H+ (R03392, EC 1.17.1.1). Catalysed by CDP-4-dehydro-6-deoxyglucose reductase, E1: G157_03240.
4) CDP-4-dehydro-3,6-dideoxy-D-glucose => CDP-abequose. Reaction R08711. No gene is listed for this step.

Reaction sequence 9 (genes listed for only part of it)
1) D-Fructose 6-phosphate <=> D-Mannose 6-phosphate. Reaction R00772. No gene is listed for this step.
2) D-Mannose 6-phosphate <=> D-Mannose 1-phosphate (R01818, EC 5.4.2.8). Catalysed by phosphomannomutase / phosphoglucomutase: G157_01810.
3) D-Mannose 1-phosphate => GDP-mannose. GTP + D-Mannose 1-phosphate <=> Diphosphate + GDP-mannose (R00885, EC 2.7.7.13). Catalysed by mannose-1-phosphate guanylyltransferase: G157_03190.
4) GDP-mannose => GDP-4-dehydro-6-deoxy-D-mannose. Reaction R00888 (G157_03195), as in step 1 of reaction sequence 5.
5) GDP-4-dehydro-6-deoxy-D-mannose => GDP-4-amino-4,6-dideoxy-alpha-D-mannose. Reaction R10460. No gene is listed for this step.

Reaction sequence 10 (genes listed for only part of it)
1) alpha-D-Glucose => alpha-D-Glucose 6-phosphate. Reaction R01786 or R02189. No gene is listed for this step.
2) alpha-D-Glucose 6-phosphate => D-Glucose 1-phosphate. D-Glucose 1-phosphate <=> alpha-D-Glucose 6-phosphate (R00959, EC 5.4.2.2). Catalysed by phosphomannomutase / phosphoglucomutase: G157_01810.
3) D-Glucose 1-phosphate => UDP-glucose. UTP + D-Glucose 1-phosphate <=> Diphosphate + UDP-glucose (R00289, EC 2.7.7.9). Catalysed by UTP--glucose-1-phosphate uridylyltransferase: G157_01215.

Reaction sequence 11 (genes listed for only part of it)
1) Sedoheptulose 7-phosphate <=> D-glycero-alpha-D-manno-Heptose 7-phosphate (R09769, EC 5.3.1.28). Catalysed by D-sedoheptulose 7-phosphate isomerase: G157_01700, G157_03170.
2) D-glycero-alpha-D-manno-Heptose 7-phosphate => D-glycero-alpha-D-manno-Heptose 1,7-bisphosphate. Reaction R09770. No gene is listed for this step.
3) D-glycero-alpha-D-manno-Heptose 1,7-bisphosphate => D-glycero-alpha-D-manno-Heptose 1-phosphate. D-glycero-alpha-D-manno-Heptose 1,7-bisphosphate + H2O <=> D-glycero-alpha-D-manno-Heptose 1-phosphate + Orthophosphate (R09771, EC 3.1.3.83). Catalysed by D-glycero-D-manno-heptose 1,7-bisphosphate phosphatase: G157_03155.
4) D-glycero-alpha-D-manno-Heptose 1-phosphate => GDP-D-glycero-alpha-D-manno-heptose. Reaction R09772. No gene is listed for this step.

Further reactions
* UDP-2-acetamido-2-deoxy-alpha-D-ribo-hex-3-uluronate => UDP-2-acetamido-3-amino-2,3-dideoxy-alpha-D-glucuronate. UDP-2-acetamido-2-deoxy-alpha-D-ribo-hex-3-uluronate + L-Glutamate <=> UDP-2-acetamido-3-amino-2,3-dideoxy-alpha-D-glucuronate + 2-Oxoglutarate (R10141, EC 2.6.1.98). Catalysed by UDP-2-acetamido-2-deoxy-ribo-hexuluronate aminotransferase: G157_06125.
* UDP-glucose <=> UDP-alpha-D-galactose (R00291, EC 5.1.3.2). Catalysed by UDP-glucose 4-epimerase: G157_03280.
* alpha-D-Glucose 6-phosphate <=> D-Fructose 6-phosphate (R13199, EC 5.3.1.9). Catalysed by glucose-6-phosphate isomerase: G157_01220.

This pathway is Biosynthesis of nucleotide sugars - Campylobacter coli CVM N29710.
KEGG pathway ccc01250
Class: Pathway map

Modules complete in this genome
* CMP-KDO biosynthesis, ribulose-5P => CMP-KDO (M00063)
* ADP-LDmanHep biosynthesis, sedoheptulose-7P => ADP-LDmanHep (M00064)
* UDP-GlcNAc biosynthesis, prokaryotes, Fru-6P => UDP-GlcNAc (M00909)
* UDP-MurNAc biosynthesis, Fru-6P => UDP-MurNAc (M00995)
* GDP-L-Col biosynthesis, GDP-Man => GDP-L-Col (M01017)
* CMP-Pse5Ac7Ac biosynthesis, UDP-GlcNAc => CMP-Pse5Ac7Ac (M01007)
* UDP-BacNAc4NAc biosynthesis, UDP-GlcNAc => UDP-BacNAc4NAc (M01010)
* CMP-Leg5Ac7Ac biosynthesis, UDP-BacNAc4NAc => CMP-Leg5Ac7Ac (M01011)
